Glutamate metabolism in Blautia gnavus ERR171257
Subsystem of AGORA2 Blautia gnavus ERR171257, a genome-scale metabolic model of Blautia gnavus ERR171257, version 2.01. It holds 5 reactions and 10 genes.

reaction | equation | compartment | EC | gene rule | PMID
glutamate racemase | D-Glutamate <-> L-glutamate | cytosol | 5.1.1.3 | ERR171257.contigs.RAST.CDS.993 | -
Glutamine Synthetase | ATP + L-glutamate + Ammonium -> ADP + L-glutamine + H+ + phosphate | cytosol | 6.3.1.2 | ERR171257.contigs.RAST.CDS.1915 or ERR171257.contigs.RAST.CDS.1852 | -
glutaminase | L-glutamine + H2O -> L-glutamate + Ammonium | cytosol | 1.4.1.13, 1.4.7.1, 3.5.1.2, 3.5.1.38, 4.3.3.6, 6.3.4.2, 6.3.5.2, 6.3.5.4, 6.3.5.5 | ERR171257.contigs.RAST.CDS.1233 | -
glutamate dehydrogenase (NADP) | L-glutamate + H2O + NADP+ <-> 2-Oxoglutarate + H+ + NADPH + Ammonium | cytosol | 1.4.1.4 | ERR171257.contigs.RAST.CDS.496 | -
L-Glutamate:NADP+ oxidoreductase (transaminating) | 2 L-glutamate + NADP+ <-> 2-Oxoglutarate + L-glutamine + H+ + NADPH | cytosol | 1.4.1.13 | (ERR171257.contigs.RAST.CDS.552 or ERR171257.contigs.RAST.CDS.285 or ERR171257.contigs.RAST.CDS.1853) and (ERR171257.contigs.RAST.CDS.2612 or ERR171257.contigs.RAST.CDS.1854) | -

Genes: ERR171257.contigs.RAST.CDS.1915, ERR171257.contigs.RAST.CDS.1852, ERR171257.contigs.RAST.CDS.496, ERR171257.contigs.RAST.CDS.1233, ERR171257.contigs.RAST.CDS.552, ERR171257.contigs.RAST.CDS.285, ERR171257.contigs.RAST.CDS.1853, ERR171257.contigs.RAST.CDS.2612, ERR171257.contigs.RAST.CDS.1854, ERR171257.contigs.RAST.CDS.993